Model Exported from COBRA Toolbox (Apolinario8/UC_projeto): Exchange/demand reaction
Organism: an organism or community that the file does not name
31 reactions.
The model file names no subsystems; reactions are grouped by the subsystem or pathway that their identifiers have in BiGG, VMH, KEGG or MetaCyc, so a group may be only a fragment of its pathway.

Boundary reactions, extracellular, both ways: H+; H2O; O2; CO2; Biotin; Thiamin; Nicotinamide.

Boundary reactions, extracellular, enters the system: Phosphate; Nitrate; Sulfate; Fe2+; Fe3+; Magnesium; Sodium.

Boundary reactions, extracellular, closed by default: Ammonium; Bicarbonate; Nitrite; Urea; Guanine; Adenine; Allantoin; Hypoxanthine; L-Ornithine; HSO3; Succinate; Glycine.

Boundary reactions, extracellular, leaves the system: Acetate; Ethanol; Formate; H2; Glycolate.